One subsystem of Path2Models BMID000000140467, a genome-scale metabolic model of Marinomonas mediterranea (strain ATCC 700492 / JCM 21426 / NBRC 103028 / MMB-1): 15 reactions and 25 genes.
The model assigns no subsystems; reactions are grouped by the KEGG pathway of their KEGG reaction, so a group may be only a fragment of its pathway. Arrows are two-way because the pipeline did not curate directions.

- glycerone phosphate <-> D-glyceraldehyde 3-phosphate in the intracellular. D-glyceraldehyde-3-phosphate aldose-ketose-isomerase (EC 5.3.1.1), encoded by Marme_0975 or Marme_1597 or MetaCyc_GCPW_1001_MONOMER or MetaCyc_GCPW_1647_MONOMER.
- H2O + 1D-myo-inositol hexakisphosphate <-> 1D-myo-inositol 1,2,4,5,6-pentakisphosphate(10-) + phosphate in the intracellular. myo-Inositol-hexakisphosphate 3-phosphohydrolase (EC 3.1.3.62, 3.1.3.8), encoded by Marme_3768 or MetaCyc_GCPW_3867_MONOMER.
- H2O + 1D-myo-inositol 4-phosphate(2-) <-> myo-inositol + phosphate in the intracellular. 1D-myo-Inositol 4-phosphate phosphohydrolase (EC 3.1.3.25), encoded by Marme_0664 or Marme_1373 or Marme_3307.
- H2O + 1D-myo-inositol 3-phosphate(2-) <-> myo-inositol + phosphate in the intracellular. 1D-myo-Inositol 3-phosphate phosphohydrolase (EC 3.1.3.25), encoded by Marme_0664 or Marme_1373 or Marme_3307 or MetaCyc_GCPW_681_MONOMER or MetaCyc_GCPW_1405_MONOMER or MetaCyc_GCPW_1415_MONOMER or MetaCyc_GCPW_3394_MONOMER.
- H(+) + NADH(2-) + 2,4,6/3,5-pentahydroxycyclohexanone <-> myo-inositol + NAD(+) in the intracellular. myo-Inositol:NAD+ 2-oxidoreductase (EC 1.1.1.18), encoded by Marme_2973.
- H2O + 1D-myo-inositol 1-phosphate(2-) <-> myo-inositol + phosphate in the intracellular. 1D-myo-Inositol 1-phosphate phosphohydrolase (EC 3.1.3.25), encoded by Marme_0664 or Marme_1373 or Marme_3307 or MetaCyc_GCPW_681_MONOMER or MetaCyc_GCPW_1405_MONOMER or MetaCyc_GCPW_1415_MONOMER or MetaCyc_GCPW_3394_MONOMER.
- CoA + 3-oxopropanoate + NAD(+) <-> NADH(2-) + CO(2) + acetyl-CoA(4-) in the intracellular. 3-Oxopropanoate:NAD+ oxidoreductase (decarboxylating, CoA-acetylating) (EC 1.2.1.-, 1.2.1.18, 1.2.1.27), encoded by Marme_2351 or Marme_3441 or MetaCyc_GCPW_2410_MONOMER.
- CO(2) + acetyl-CoA(4-) + NADPH <-> CoA + 3-oxopropanoate + NADP(+) in the intracellular. 3-Oxopropanoate:NADP+ oxidoreductase (decarboxylating, CoA-acetylating) (EC 1.2.1.-, 1.2.1.18), encoded by Marme_2351 or Marme_3441.
- 3-oxopropanoate + glycerone phosphate <-> 6-phosphonato-5-dehydro-2-deoxy-D-gluconate(3-) in the intracellular. 2-Deoxy-5-keto-D-gluconic acid 6-phosphate Dihydroxyacetone phosphate-lyase (EC 4.1.2.13, 4.1.2.29), encoded by MetaCyc_GCPW_4115_MONOMER.
- H(+) + 6-phosphonato-5-dehydro-2-deoxy-D-gluconate(3-) + ADP <-> 5-dehydro-2-deoxy-D-gluconate + ATP in the intracellular. ATP:5-dehydro-2-deoxy-D-gluconate 6-phosphotransferase (EC 2.7.1.92), encoded by Marme_0816 or Marme_2132 or MetaCyc_GCPW_840_MONOMER or MetaCyc_GCPW_2186_MONOMER.
- 5-dehydro-2-deoxy-D-gluconate <-> 5-deoxy-D-glucuronate in the intracellular. 5-Deoxy-glucuranate isomerase (EC 5.3.1.-, 5.3.1.n1), encoded by Marme_0819.
- H(+) + 3D-3,5/4-trihydroxycyclohexane-1,2-dione + H2O <-> H(+) + 5-deoxy-D-glucuronate in the intracellular. 3D-(3,5/4)-Trihydroxycyclohexane-1,2-dione acylhydrolase (decyclizing) (EC 3.7.1.-, 3.7.1.n2), encoded by Marme_0815.
- H(+) + NADH(2-) + 2D-2,3,5/4,6-pentahydroxycyclohexanone <-> 1D-chiro-inositol + NAD(+) in the intracellular. D-chiro-inositol:NAD+ oxidoreductase (EC 1.1.1.18, 1.1.1.n6), encoded by Marme_2973.
- H(+) + 3D-3,5/4-trihydroxycyclohexane-1,2-dione + H2O <-> 2,4,6/3,5-pentahydroxycyclohexanone in the intracellular. 2,4,6/3,5-Pentahydroxycyclohexanone hydro-lyase (EC 4.2.1.44), encoded by Marme_0814.
- beta-D-glucose 6-phosphate(2-) <-> 1D-myo-inositol 3-phosphate(2-) in the intracellular. 1D-myo-inositol-3-phosphate lyase (isomerizing) (EC 5.5.1.4), no gene assigned.

Genes: Marme_0975, Marme_1597, MetaCyc_GCPW_1001_MONOMER, MetaCyc_GCPW_1647_MONOMER, Marme_2351, Marme_3441, MetaCyc_GCPW_2410_MONOMER, Marme_0664, Marme_1373, Marme_3307, MetaCyc_GCPW_681_MONOMER, MetaCyc_GCPW_1405_MONOMER, MetaCyc_GCPW_1415_MONOMER, MetaCyc_GCPW_3394_MONOMER, Marme_2973, Marme_3768, MetaCyc_GCPW_3867_MONOMER, Marme_0814, Marme_0815, Marme_0819, Marme_0816, Marme_2132, MetaCyc_GCPW_840_MONOMER, MetaCyc_GCPW_2186_MONOMER, MetaCyc_GCPW_4115_MONOMER

Subsystem: Inositol phosphate metabolism